L-glutamine degradation I in an organism or community that the file does not name
Subsystem of GCA_013009555.1 (dienerlab/2026_strain_course), a genome-scale metabolic model of an organism or community that the file does not name. It holds 4 reactions and 3 genes.

- H2O + L-Glutamine -> L-Glutamate + NH3 in the cytosol. L-Glutamine amidohydrolase (EC 3.5.1.38, 3.5.1.1), encoded by CP046176_1_2872 or CP046176_1_3098.
- H2O + L-Asparagine -> NH3 + L-Aspartate in the cytosol. L-Asparagine amidohydrolase (EC 3.5.1.38, 3.5.1.1), encoded by CP046176_1_2872 or CP046176_1_3098.
- L-Aspartate -> NH3 + Fumarate in the cytosol. L-Aspartate ammonia-lyase (EC 4.3.1.1), encoded by CP046176_1_2872 or CP046176_1_2900 or CP046176_1_3098.
- H2O + D-Glutamine -> NH3 + D-Glutamate in the cytosol. D-Glutamine amidohydrolase (EC 3.5.1.38, 3.5.1.1), encoded by CP046176_1_2872 or CP046176_1_3098.

Genes: CP046176_1_2872, CP046176_1_3098, CP046176_1_2900